AGORA2 Bifidobacterium mongoliense DSM 21395: Exchange/demand reaction
Organism: Bifidobacterium mongoliense DSM 21395
161 reactions and 105 genes.

reaction | equation | compartment | EC | gene rule | PMID
Demand for ATP, Cytosolic | ATP + H2O → ADP + H+ + phosphate | cytosol | - | - | -
DNA replication | → DNA replication | cytosol | - | g.239961.CDS.332 and g.239961.CDS.611 and g.239961.CDS.1073 and unknown gene and g.239961.CDS.188 and g.239961.CDS.186 and (g.239961.CDS.1092 or g.239961.CDS.414 or g.239961.CDS.1237 or g.239961.CDS.1402) and g.239961.CDS.1711 and g.239961.CDS.1088 and unknown gene and g.239961.CDS.495 and g.239961.CDS.1325 and unknown gene and g.239961.CDS.696 and g.239961.CDS.676 and g.239961.CDS.1084 and g.239961.CDS.333 and g.239961.CDS.48 and g.239961.CDS.292 and g.239961.CDS.189 and g.239961.CDS.31 and g.239961.CDS.1330 and unknown gene | -
Protein biosynthesis | → Protein biosynthesis | cytosol | - | unknown gene and g.239961.CDS.499 and g.239961.CDS.1114 and g.239961.CDS.1889 and g.239961.CDS.403 and g.239961.CDS.1451 and g.239961.CDS.1219 and g.239961.CDS.1429 and g.239961.CDS.1762 and g.239961.CDS.1461 and g.239961.CDS.1250 and unknown gene and g.239961.CDS.872 and g.239961.CDS.1730 and g.239961.CDS.1490 and g.239961.CDS.1664 and g.239961.CDS.685 and g.239961.CDS.1867 and g.239961.CDS.1535 and g.239961.CDS.1294 and (g.239961.CDS.376 or g.239961.CDS.596) and g.239961.CDS.1880 and g.239961.CDS.1099 and g.239961.CDS.1755 and unknown gene and g.239961.CDS.919 and g.239961.CDS.1608 and g.239961.CDS.961 and g.239961.CDS.1206 and g.239961.CDS.426 and g.239961.CDS.1335 and g.239961.CDS.1015 and g.239961.CDS.1324 and g.239961.CDS.1819 and g.239961.CDS.1562 and g.239961.CDS.1654 and g.239961.CDS.1703 and unknown gene and g.239961.CDS.1656 and g.239961.CDS.963 and g.239961.CDS.874 and g.239961.CDS.779 and g.239961.CDS.649 and g.239961.CDS.1576 and g.239961.CDS.1410 and g.239961.CDS.1624 and g.239961.CDS.1083 and g.239961.CDS.1056 and g.239961.CDS.1622 and g.239961.CDS.572 and g.239961.CDS.723 and g.239961.CDS.1546 and g.239961.CDS.786 and g.239961.CDS.1071 and g.239961.CDS.1544 and g.239961.CDS.298 and g.239961.CDS.959 and g.239961.CDS.1275 and (g.239961.CDS.1050 or g.239961.CDS.640) and g.239961.CDS.1843 and g.239961.CDS.1396 and g.239961.CDS.491 and (g.239961.CDS.443 or g.239961.CDS.1224) and g.239961.CDS.1718 and g.239961.CDS.1409 and g.239961.CDS.756 and unknown gene and g.239961.CDS.880 and g.239961.CDS.1555 and g.239961.CDS.1732 and g.239961.CDS.544 and g.239961.CDS.1326 and g.239961.CDS.1356 and g.239961.CDS.33 and g.239961.CDS.1262 and g.239961.CDS.1361 and g.239961.CDS.664 | -
RNA transcription | → RNA transcription | cytosol | - | g.239961.CDS.558 and g.239961.CDS.442 and g.239961.CDS.1390 and unknown genes and g.239961.CDS.626 and g.239961.CDS.592 and g.239961.CDS.193 and unknown gene and g.239961.CDS.718 and g.239961.CDS.312 and unknown gene | -
Boundary reactions, cytosol, leaves the system: 5-Methylthio-D-ribose; Hydroquinone; Sodium; L-homocysteine; KDO(2)-lipid IV(A) with laurate; teichuronic acid (GlcA + GalNac, 45 repeating unit); [ThiS protein].
Boundary reactions, cytosol, both ways: 4,5-dihydroxy-2,3-pentanedione; Produced biomass; Peptidoglycan polymer (n-1 subunits); Thiocarboxy-[ThiS protein].
Boundary reactions, extracellular space, both ways: meso-2,6-Diaminoheptanedioate; 2-Demethylmenaquinone 8; L-dopa; 3-methyl-2-oxopentanoate; 4-Aminobutanoate; 4-Amino-5-hydroxymethyl-2-methylpyrimidine; 5-Fluorouracil; 5-hydroxy-L-tryptophan; chenodeoxycholate; Tyr-194 of apo-glycogenin protein (primer for glycogen synthesis); Acetate; Acetaldehyde; N-acetyl-D-glucosamine; L-alanyl-L-aspartate; L-alanyl-L-glutamine; L-alanyl-L-glutamate; L-alanylglycine; L-alanyl-L-histidine; L-alanyl-L-leucine; L-alanyl-L-threonine; L-arabinose; Arabinotriose; Arbutin; Biotin; benzoate; Benzamide; calcium(2+); Cadmium; cellobiose; L-cysteinylglycine; Cholate; Chloride; Carbon dioxide; Co2+; cytosine; Cu2+; Dextrin; glycochenodeoxycholate; 1,4-Dihydroxy-2-naphthoate; Diacetyl; Dopamine; 2-deoxy-D-ribose; Ethanol; 5-Fluorocytosine; Fe2+; Fe3+; Folate; Formate; D-Fructose; Fumarate; D-Galactose; D-Galactarate; galactitol; D-Glucosamine; glycocholate; D-glucose; D-glucarate(2-); L-glutamine; L-glutamate; Glycine; Glycyl-L-asparagine; Glycyl-L-aspartate; Glycerol; Glycerol 3-phosphate; Gly-Cys; Glycyl-L-glutamine; Glycyl-L-glutamate; glycogen, structure 2 (glycogenin-1,6-{7[1,4-Glc], 4[1,4-Glc]}); glycogen, structure 4 (glycogenin-1,6-{2[1,4-Glc], [1,4-Glc]}); glycogen, structure 5 (glycogenin-2[1,4-Glc]); Glycylleucine; Glycyl-L-methionine; Glycylphenylalanine; Glycylproline; Glycyl-L-tyrosine; Guanine; proton; Water; Hg2+; L-histidine; Hypoxanthine; L-isoleucine; potassium; L-lactate; Lactulose; Lactose; L-leucine; L-lysine; Maltose; Maltohexaose; maltotriose; D-Mannose; mannotriose (beta-1,4); Melibiose; D-Methionine; L-methionine; L-methionyl-L-alanine; L-Methionine Sulfoxide; magnesium; Mn2+; D-Mannitol; Menaquinone 8; Sodium; Nicotinate; Ammonium; O2; octadecanoate (n-C18:0); Ornithine; Lead; L-phenylalanine; Protoheme; hydrogenphosphate; (R)-Pantothenate; L-proline; Putrescine; Pyridoxamine; Pyridoxal; Pyridoxine; Ubiquinone-8; Raffinose; D-ribose; Riboflavin; Salicin; D-glucitol; Siroheme; sulfate; Spermidine; Serotonin; starch, structure 1 (1,6-{7[1,4-Glc], 4[1,4-Glc]}); starch, structure 2 (1,6-{2[1,4-Glc], [1,4-Glc]}); Stachyose; Succinate; Sucrose; Taurine; taurocholate; taurochenodeoxycholate; Thiamin; Trehalose; L-tryptophan; Tryptamine; L-tyrosine; uracil; Uridine; L-valine; Xanthine; Zinc.

Genes: g.239961.CDS.332, g.239961.CDS.611, g.239961.CDS.1073, g.239961.CDS.188, g.239961.CDS.186, g.239961.CDS.1092, g.239961.CDS.414, g.239961.CDS.1237, g.239961.CDS.1402, g.239961.CDS.1711, g.239961.CDS.1088, g.239961.CDS.495, g.239961.CDS.1325, g.239961.CDS.696, g.239961.CDS.676, g.239961.CDS.1084, g.239961.CDS.333, g.239961.CDS.48, g.239961.CDS.292, g.239961.CDS.189, g.239961.CDS.31, g.239961.CDS.1330, g.239961.CDS.499, g.239961.CDS.1114, g.239961.CDS.1889, g.239961.CDS.403, g.239961.CDS.1451, g.239961.CDS.1219, g.239961.CDS.1429, g.239961.CDS.1762, g.239961.CDS.1461, g.239961.CDS.1250, g.239961.CDS.872, g.239961.CDS.1730, g.239961.CDS.1490, g.239961.CDS.1664, g.239961.CDS.685, g.239961.CDS.1867, g.239961.CDS.1535, g.239961.CDS.1294, g.239961.CDS.376, g.239961.CDS.596, g.239961.CDS.1880, g.239961.CDS.1099, g.239961.CDS.1755, g.239961.CDS.919, g.239961.CDS.1608, g.239961.CDS.961, g.239961.CDS.1206, g.239961.CDS.426, g.239961.CDS.1335, g.239961.CDS.1015, g.239961.CDS.1324, g.239961.CDS.1819, g.239961.CDS.1562, g.239961.CDS.1654, g.239961.CDS.1703, g.239961.CDS.1656, g.239961.CDS.963, g.239961.CDS.874, g.239961.CDS.779, g.239961.CDS.649, g.239961.CDS.1576, g.239961.CDS.1410, g.239961.CDS.1624, g.239961.CDS.1083, g.239961.CDS.1056, g.239961.CDS.1622, g.239961.CDS.572, g.239961.CDS.723, g.239961.CDS.1546, g.239961.CDS.786, g.239961.CDS.1071, g.239961.CDS.1544, g.239961.CDS.298, g.239961.CDS.959, g.239961.CDS.1275, g.239961.CDS.1050, g.239961.CDS.640, g.239961.CDS.1843, g.239961.CDS.1396, g.239961.CDS.491, g.239961.CDS.443, g.239961.CDS.1224, g.239961.CDS.1718, g.239961.CDS.1409, g.239961.CDS.756, g.239961.CDS.880, g.239961.CDS.1555, g.239961.CDS.1732, g.239961.CDS.544, g.239961.CDS.1326, g.239961.CDS.1356, g.239961.CDS.33, g.239961.CDS.1262, g.239961.CDS.1361, g.239961.CDS.664, g.239961.CDS.558, g.239961.CDS.442, g.239961.CDS.1390, g.239961.CDS.626, g.239961.CDS.592, g.239961.CDS.193, g.239961.CDS.718, g.239961.CDS.312